257309.4 (emmamglass/PATHGENN): Valine, leucine and isoleucine degradation
Organism: Corynebacterium diphtheriae NCTC 13129
11 reactions and 14 genes.
The model file names no subsystems; reactions are grouped by the subsystem or pathway that their identifiers have in BiGG, VMH, KEGG or MetaCyc, so a group may be only a fragment of its pathway.
The model names genes by KEGG entries, such as boz:DBV39_08730. These are probably homologs, not this organism's own genes.

- Isovaleryl-CoA + FAD <-> Dimethylacryloyl-CoA + FADH2 in the cytosol. Isovaleryl-Coa Dehydrogenase (EC 1.3.8.4, 1.3.99.10, 1.3.99.3), encoded by boz:DBV39_08730.
- H2O + Dimethylacryloyl-CoA <-> 3-Hydroxyisovaleryl-CoA in the cytosol. Enoyl-Coa Hydratase, 3-Hydroxyisovaleryl-Coa Forming (EC 4.2.1.17), encoded by dex:HWD60_13890 or cdp:CD241_0797 or cdi:DIP0789.
- L-methylmalonyl-CoA <-> Succinyl-CoA in the cytosol. (R)-Methylmalonyl-Coa Coa-Carbonylmutase (EC 5.4.99.2), encoded by cdi:DIP1273 or cdi:DIP1272.
- ATP + Propionyl-CoA + H2CO3 -> D-methylmalonyl-CoA + ADP + Phosphate + H+ in the cytosol. Propionyl-Coa Carboxylase (EC 6.4.1.3), encoded by cdi:DIP0658 or cdh:CDB402_2049 or cdh:CDB402_0574 or cdi:DIP0649.
- L-methylmalonyl-CoA <-> D-methylmalonyl-CoA in the cytosol. Methylmalonyl-Coa Epimerase (EC 5.1.99.1), encoded by cdp:CD241_0965.
- Methacrylyl-CoA + H2O <-> (S)-3-Hydroxyisobutyryl-CoA in the cytosol. (S)-3-Hydroxyisobutyryl-CoA hydro-lyase (EC 4.2.1.17), encoded by dex:HWD60_13890 or cdp:CD241_0797 or cdi:DIP0789.
- 2-methyl-3-hydroxy-butyryl-CoA <-> Tiglyl-CoA + H2O in the cytosol. Unsaturated Acyl-Coa Hydratase (EC 4.2.1.17), encoded by dex:HWD60_13890 or cdp:CD241_0797 or cdi:DIP0789.
- (2R)-3-hydroxy-2-methylpropanoate + NAD <-> (2S)-2-methyl-3-oxopropanoate + NADH + H+ in the cytosol. 3-Hydroxy-2-methylpropanoate:NAD+ oxidoreductase (EC 1.1.1.31, 1.1.1.35), encoded by blut:EW640_11700 or cdi:DIP2079.
- 2-Oxoglutarate + L-Valine <-> L-Glutamate + 3-Methyl-2-oxobutanoate in the cytosol. Valine Transaminase (EC 2.6.1.42, 2.6.1.6), encoded by cdi:DIP1636.
- L-Isoleucine + 2-Oxoglutarate <-> L-Glutamate + 3MOP in the cytosol. Isoleucine Transaminase (EC 2.6.1.42), encoded by cdi:DIP1636.
- L-Leucine + 2-Oxoglutarate <-> 4MOP + L-Glutamate in the cytosol. BRANCHED-CHAINAMINOTRANSFERLEU-RXN (EC 2.6.1.42, 2.6.1.6, 2.6.1.67), encoded by cdi:DIP1636.